Mus musculus (SchroederLabWSU/ecMMU1868-TPS): Transport, peroxisomal (part 2 of 2)
Organism: Mus musculus
263 reactions and 13 genes.

- Glycochenodeoxycholate [peroxisome] → Glycochenodeoxycholate [cytoplasm]. Bile acid intracellular transport, no gene assigned.
- Glycochenodeoxycholate [cytoplasm] → Glycochenodeoxycholate [peroxisome]. Bile acid intracellular transport (reversible), no gene assigned.
- Ethanol [cytoplasm] → Ethanol [peroxisome]. Ethanol transport via diffusion, glyoxysome, no gene assigned.
- Ethanol [peroxisome] → Ethanol [cytoplasm]. Ethanol transport via diffusion, glyoxysome (reversible), no gene assigned.
- ATP [cytoplasm] + H2O [cytoplasm] + Palmitoyl Coenzyme A (N-C16:0 Coenzyme A) [cytoplasm] + 0.0505302 prot_P48410 [cytoplasm] → ADP [cytoplasm] + H+ [cytoplasm] + Orthophosphate [cytoplasm] + Palmitoyl Coenzyme A (N-C16:0 Coenzyme A) [peroxisome]. Fatty acyl-CoA peroxisomal transport via ABC system (16:0), encoded by Abcd1.
- Palmitoyl Coenzyme A (N-C16:0 Coenzyme A) [peroxisome] → Palmitoyl Coenzyme A (N-C16:0 Coenzyme A) [cytoplasm]. Fatty acid intracellular transport (reversible), no gene assigned.
- Palmitoyl Coenzyme A (N-C16:0 Coenzyme A) [cytoplasm] → Palmitoyl Coenzyme A (N-C16:0 Coenzyme A) [peroxisome]. Fatty acid intracellular transport, no gene assigned.
- Hexadecanoate (N-C16:0) [peroxisome] → Hexadecanoate (N-C16:0) [cytoplasm]. Fatty acid peroxisomal transport, no gene assigned.
- ATP [cytoplasm] + H2O [cytoplasm] + Hexadecanoate (N-C16:0) [cytoplasm] + 10.3905 prot_P48410 [cytoplasm] → ADP [cytoplasm] + H+ [cytoplasm] + Hexadecanoate (N-C16:0) [peroxisome] + Orthophosphate [cytoplasm]. ATP-binding Cassette (ABC) TCDB:3.A.1.203.3, encoded by Abcd1.
- Formyl Coenzyme A [peroxisome] → Formyl Coenzyme A [cytoplasm]. Formyl coa transport, no gene assigned.
- Formyl Coenzyme A [cytoplasm] → Formyl Coenzyme A [peroxisome]. Formyl coa transport (reversible), no gene assigned.
- Farnesyl Diphosphate [peroxisome] → Farnesyl Diphosphate [cytoplasm]. Lipid, flip-flop intracellular transport, no gene assigned.
- Farnesyl Diphosphate [cytoplasm] → Farnesyl Diphosphate [peroxisome]. Lipid, flip-flop intracellular transport (reversible), no gene assigned.
- Farnesyl Diphosphate [peroxisome] → Farnesyl Diphosphate [endoplasmic_reticulum]. Lipid, flip-flop intracellular transport, no gene assigned.
- Farnesyl Diphosphate [endoplasmic_reticulum] → Farnesyl Diphosphate [peroxisome]. Lipid, flip-flop intracellular transport (reversible), no gene assigned.
- Glycocholate [peroxisome] → Glycocholate [cytoplasm]. Bile acid intracellular transport, no gene assigned.
- Glycocholate [cytoplasm] → Glycocholate [peroxisome]. Bile acid intracellular transport (reversible), no gene assigned.
- Glyoxylate [cytoplasm] → Glyoxylate [peroxisome]. Glyoxylate transport  peroxisomal, no gene assigned.
- Glyoxylate [peroxisome] → Glyoxylate [cytoplasm]. Glyoxylate transport  peroxisomal (reversible), no gene assigned.
- Glycerol 3-Phosphate [peroxisome] → Glycerol 3-Phosphate [cytoplasm]. Glycerol phopshate free diffusion, no gene assigned.
- Glycerol 3-Phosphate [cytoplasm] → Glycerol 3-Phosphate [peroxisome]. Glycerol phopshate free diffusion (reversible), no gene assigned.
- Glycine [cytoplasm] → Glycine [peroxisome]. Glycine passive transport to peroxisome, no gene assigned.
- Glycine [peroxisome] → Glycine [cytoplasm]. Glycine passive transport to peroxisome (reversible), no gene assigned.
- Trans-Hexadec-2-Enoyl Coenzyme A [cytoplasm] → Trans-Hexadec-2-Enoyl Coenzyme A [peroxisome]. Hdd2coa intracellular transport, no gene assigned.
- Trans-Hexadec-2-Enoyl Coenzyme A [peroxisome] → Trans-Hexadec-2-Enoyl Coenzyme A [cytoplasm]. Hdd2coa intracellular transport (reversible), no gene assigned.
- Hexacosanoyl Coenzyme A [cytoplasm] → Hexacosanoyl Coenzyme A [peroxisome]. Fatty acid intracellular transport, no gene assigned.
- Hexacosanoyl Coenzyme A [peroxisome] → Hexacosanoyl Coenzyme A [cytoplasm]. Fatty acid intracellular transport (reversible), no gene assigned.
- Hydroxymethylglutaryl Coenzyme A [cytoplasm] → Hydroxymethylglutaryl Coenzyme A [peroxisome]. Hydroxymethylglutaryl-CoA reversible peroxisomal transport, no gene assigned.
- Hydroxymethylglutaryl Coenzyme A [peroxisome] → Hydroxymethylglutaryl Coenzyme A [cytoplasm]. Hydroxymethylglutaryl-CoA reversible peroxisomal transport (reversible), no gene assigned.
- Leukotriene B4 [cytoplasm] → Leukotriene B4 [peroxisome]. HMR 1104, no gene assigned.
- Leukotriene B4 [peroxisome] → Leukotriene B4 [cytoplasm]. HMR 1104 (reversible), no gene assigned.
- W-Carboxy Leukotriene B4 [cytoplasm] → W-Carboxy Leukotriene B4 [peroxisome]. HMR 1135, no gene assigned.
- W-Carboxy Leukotriene B4 [peroxisome] → W-Carboxy Leukotriene B4 [cytoplasm]. HMR 1135 (reversible), no gene assigned.
- 20-COOH-10,11-Dihydro-Leukotriene B4 [cytoplasm] → 20-COOH-10,11-Dihydro-Leukotriene B4 [peroxisome]. HMR 1242, no gene assigned.
- 20-COOH-10,11-Dihydro-Leukotriene B4 [peroxisome] → 20-COOH-10,11-Dihydro-Leukotriene B4 [cytoplasm]. HMR 1242 (reversible), no gene assigned.
- 10,11-Dihydro-12-Epi-Leukotriene B4 [cytoplasm] → 10,11-Dihydro-12-Epi-Leukotriene B4 [peroxisome]. HMR 1283, no gene assigned.
- 10,11-Dihydro-12-Epi-Leukotriene B4 [peroxisome] → 10,11-Dihydro-12-Epi-Leukotriene B4 [cytoplasm]. HMR 1283 (reversible), no gene assigned.
- 3Alpha,7Alpha,12Alpha-Trihydroxy-5Beta-Cholestanoate [cytoplasm] → 3Alpha,7Alpha,12Alpha-Trihydroxy-5Beta-Cholestanoate [peroxisome]. HMR 1623, no gene assigned.
- 3Alpha,7Alpha,12Alpha-Trihydroxy-5Beta-Cholestanoate [peroxisome] → 3Alpha,7Alpha,12Alpha-Trihydroxy-5Beta-Cholestanoate [cytoplasm]. HMR 1623 (reversible), no gene assigned.
- ATP [cytoplasm] + H2O [cytoplasm] + 140.424 prot_P55096 [cytoplasm] + 3Alpha,7Alpha,12Alpha-Trihydroxy-5Beta-Cholestanoate [cytoplasm] → ADP [cytoplasm] + H+ [cytoplasm] + Orthophosphate [cytoplasm] + 3Alpha,7Alpha,12Alpha-Trihydroxy-5Beta-Cholestanoate [peroxisome]. ATP-binding Cassette (ABC) TCDB:3.A.1.203.1, encoded by Abcd3.
- 3Alpha,7Alpha,12Alpha-Trihydroxy-5Beta-Cholestanoate [peroxisome] → 3Alpha,7Alpha,12Alpha-Trihydroxy-5Beta-Cholestanoate [mitochondrion]. Lipid, flip-flop intracellular transport (reversible), no gene assigned.
- 3Alpha,7Alpha,12Alpha-Trihydroxy-5Beta-Cholestanoate [mitochondrion] → 3Alpha,7Alpha,12Alpha-Trihydroxy-5Beta-Cholestanoate [peroxisome]. Lipid, flip-flop intracellular transport, no gene assigned.
- Tricosanoyl Coenzyme A [cytoplasm] + 7.6322 prot_P48410 [cytoplasm] → Tricosanoyl Coenzyme A [peroxisome]. HMR 3018, encoded by Abcd1.
- Tricosanoyl Coenzyme A [peroxisome] + 7.6322 prot_P48410 [cytoplasm] → Tricosanoyl Coenzyme A [cytoplasm]. HMR 3018 (reversible), encoded by Abcd1.
- 12Z,15Z,18Z,21Z-Tetracosatetraenoyl Coenzyme A [cytoplasm] + 0.0505302 prot_P48410 [cytoplasm] → 12Z,15Z,18Z,21Z-Tetracosatetraenoyl Coenzyme A [peroxisome]. HMR 3021, encoded by Abcd1.
- 12Z,15Z,18Z,21Z-Tetracosatetraenoyl Coenzyme A [peroxisome] + 0.0505302 prot_P48410 [cytoplasm] → 12Z,15Z,18Z,21Z-Tetracosatetraenoyl Coenzyme A [cytoplasm]. HMR 3021 (reversible), encoded by Abcd1.
- Acetyl Coenzyme A [cytoplasm] → Acetyl Coenzyme A [peroxisome]. HMR 3106, no gene assigned.
- Acetyl Coenzyme A [peroxisome] → Acetyl Coenzyme A [cytoplasm]. HMR 3106 (reversible), no gene assigned.
- Formaldehyde [cytoplasm] → Formaldehyde [peroxisome]. HMR 3867, no gene assigned.
- Formaldehyde [peroxisome] → Formaldehyde [cytoplasm]. HMR 3867 (reversible), no gene assigned.
- L-Alanine [cytoplasm] → L-Alanine [peroxisome]. HMR 4790, no gene assigned.
- L-Alanine [peroxisome] → L-Alanine [cytoplasm]. HMR 4790 (reversible), no gene assigned.
- D-Ornithine [cytoplasm] → D-Ornithine [peroxisome]. HMR 9179, no gene assigned.
- D-Ornithine [peroxisome] → D-Ornithine [cytoplasm]. HMR 9179 (reversible), no gene assigned.
- H+ [peroxisome] + D-Ornithine [cytoplasm] → H+ [cytoplasm] + D-Ornithine [peroxisome]. Transport of Ornithine, Peroxisomal (reversible), no gene assigned.
- H+ [cytoplasm] + D-Ornithine [peroxisome] → H+ [peroxisome] + D-Ornithine [cytoplasm]. Transport of Ornithine, Peroxisomal, no gene assigned.
- Oxaloacetate [peroxisome] → Oxaloacetate [cytoplasm]. HMR 9680, no gene assigned.
- Oxaloacetate [cytoplasm] → Oxaloacetate [peroxisome]. HMR 9680 (reversible), no gene assigned.
- 3-Hydroxypyruvate [cytoplasm] → 3-Hydroxypyruvate [peroxisome]. Hydroxypyruate transport, peroxisomal, no gene assigned.
- 3-Hydroxypyruvate [peroxisome] → 3-Hydroxypyruvate [cytoplasm]. Hydroxypyruate transport, peroxisomal (reversible), no gene assigned.
- Hexanoate (N-C6:0) [peroxisome] → Hexanoate (N-C6:0) [cytoplasm]. Transport of Hexanoate (N-C6:0), Peroxisome, no gene assigned.
- Hexanoate (N-C6:0) [cytoplasm] → Hexanoate (N-C6:0) [peroxisome]. Transport of Hexanoate (N-C6:0), Peroxisome (reversible), no gene assigned.
- Isopentenyl Diphosphate [peroxisome] → Isopentenyl Diphosphate [cytoplasm]. Isopentenyl diphosphate transport (peroxisome), no gene assigned.
- Isopentenyl Diphosphate [cytoplasm] → Isopentenyl Diphosphate [peroxisome]. Isopentenyl diphosphate transport (peroxisome) (reversible), no gene assigned.
- (S)-Lactate [peroxisome] → (S)-Lactate [cytoplasm]. Lactate transport, no gene assigned.
- H+ [cytoplasm] + (S)-Lactate [cytoplasm] + 7.94266 prot_P53986 [cytoplasm] → H+ [peroxisome] + (S)-Lactate [peroxisome]. Major Facilitator(MFS) TCDB:2.A.1.13.1 (reversible), encoded by Slc16a1.
- H+ [peroxisome] + (S)-Lactate [peroxisome] + 7.94266 prot_P53986 [cytoplasm] → H+ [cytoplasm] + (S)-Lactate [cytoplasm]. Major Facilitator(MFS) TCDB:2.A.1.13.1, encoded by Slc16a1.
- ATP [cytoplasm] + H2O [cytoplasm] + 0.0505302 prot_P48410 [cytoplasm] + 0.0159321 prot_Q3UYE0 [cytoplasm] + Tetracosanoyl Coenzyme A [cytoplasm] → ADP [cytoplasm] + H+ [cytoplasm] + Orthophosphate [cytoplasm] + Tetracosanoyl Coenzyme A [peroxisome]. Transport of Lignocericyl Coenzyme A from Cytosol to Peroxisome., encoded by Abcd1 and Abcd2.
- Tetracosanoyl Coenzyme A [peroxisome] → Tetracosanoyl Coenzyme A [cytoplasm]. Fatty acid intracellular transport (reversible), no gene assigned.
- Tetracosanoyl Coenzyme A [cytoplasm] → Tetracosanoyl Coenzyme A [peroxisome]. Fatty acid intracellular transport, no gene assigned.
- L-Pipecolic Acid [cytoplasm] + Sodium [cytoplasm] → L-Pipecolic Acid [peroxisome] + Sodium [peroxisome]. Transport of L-Pipecolic Acid by Sodium Symport, Intracellular, no gene assigned.
- L-Pipecolic Acid [peroxisome] + Sodium [peroxisome] → L-Pipecolic Acid [cytoplasm] + Sodium [cytoplasm]. Transport of L-Pipecolic Acid by Sodium Symport, Intracellular (reversible), no gene assigned.
- (S)-Malate [peroxisome] → (S)-Malate [cytoplasm]. Transport reaction for malate, no gene assigned.
- (S)-Malate [cytoplasm] → (S)-Malate [peroxisome]. Transport reaction for malate (reversible), no gene assigned.
- Cis-15-Tetracosenoyl Coenzyme A [cytoplasm] → Cis-15-Tetracosenoyl Coenzyme A [peroxisome]. Fatty acid intracellular transport, no gene assigned.
- Cis-15-Tetracosenoyl Coenzyme A [peroxisome] → Cis-15-Tetracosenoyl Coenzyme A [cytoplasm]. Fatty acid intracellular transport (reversible), no gene assigned.
- ATP [cytoplasm] + H2O [cytoplasm] + Cis-15-Tetracosenoyl Coenzyme A [cytoplasm] + 0.0505302 prot_P48410 [cytoplasm] + 0.0159321 prot_Q3UYE0 [cytoplasm] → ADP [cytoplasm] + H+ [cytoplasm] + Cis-15-Tetracosenoyl Coenzyme A [peroxisome] + Orthophosphate [cytoplasm]. Transport of nervonylcoa into peroxisomes, encoded by Abcd1 and Abcd2.
- Superoxide [cytoplasm] → Superoxide [peroxisome]. Superoxide anion transport via diffusion (peroxisome), no gene assigned.
- Superoxide [peroxisome] → Superoxide [cytoplasm]. Superoxide anion transport via diffusion (peroxisome) (reversible), no gene assigned.
- Octanoyl Coenzyme A (N-C8:0 Coenzyme A) [cytoplasm] → Octanoyl Coenzyme A (N-C8:0 Coenzyme A) [peroxisome]. Fatty acid intracellular transport, no gene assigned.
- Octanoyl Coenzyme A (N-C8:0 Coenzyme A) [peroxisome] → Octanoyl Coenzyme A (N-C8:0 Coenzyme A) [cytoplasm]. Fatty acid intracellular transport (reversible), no gene assigned.
- Octadecenoyl Coenzyme A (N-C18:1 Coenzyme A) [cytoplasm] → Octadecenoyl Coenzyme A (N-C18:1 Coenzyme A) [peroxisome]. Fatty acid intracellular transport, no gene assigned.
- Octadecenoyl Coenzyme A (N-C18:1 Coenzyme A) [peroxisome] → Octadecenoyl Coenzyme A (N-C18:1 Coenzyme A) [cytoplasm]. Fatty acid intracellular transport (reversible), no gene assigned.
- Pristanal [peroxisome] → Pristanal [cytoplasm]. Pristanal peroxisomal transport, no gene assigned.
- Pristanal [cytoplasm] → Pristanal [peroxisome]. Pristanal peroxisomal transport (reversible), no gene assigned.
- ATP [cytoplasm] + H2O [cytoplasm] + Pristanoyl Coenzyme A [cytoplasm] + 77.9089 prot_P55096 [cytoplasm] → ADP [cytoplasm] + H+ [cytoplasm] + Orthophosphate [cytoplasm] + Pristanoyl Coenzyme A [peroxisome]. Transport of pristanoylcoa from cytosol to peroxisomes., encoded by Abcd3.
- Pristanoyl Coenzyme A [peroxisome] → Pristanoyl Coenzyme A [cytoplasm]. Pristcoa peroxisomal transport, no gene assigned.
- Pristanoyl Coenzyme A [cytoplasm] → Pristanoyl Coenzyme A [peroxisome]. Pristcoa peroxisomal transport (reversible), no gene assigned.
- Pristanic Acid [peroxisome] → Pristanic Acid [cytoplasm]. Prist peroxisomal transport, no gene assigned.
- Pristanic Acid [cytoplasm] → Pristanic Acid [peroxisome]. Prist peroxisomal transport (reversible), no gene assigned.
- ATP [cytoplasm] + H2O [cytoplasm] + Phytanoyl Coenzyme A [cytoplasm] + 82.6707 prot_P55096 [cytoplasm] → ADP [cytoplasm] + H+ [cytoplasm] + Phytanoyl Coenzyme A [peroxisome] + Orthophosphate [cytoplasm]. Transport of phytanoylcoa from cytosol to peroxisomes., encoded by Abcd3.
- Phytanoyl Coenzyme A [peroxisome] + 1.10972 prot_P32020 [cytoplasm] → Phytanoyl Coenzyme A [cytoplasm]. Sterol carrier protein 2 (reversible), encoded by Scp2.
- Phytanoyl Coenzyme A [cytoplasm] + 1.10972 prot_P32020 [cytoplasm] → Phytanoyl Coenzyme A [peroxisome]. Sterol carrier protein 2, encoded by Scp2.
- 4,8 Dimethylnonanoyl Coenzyme A [cytoplasm] + 1.10972 prot_P32020 [cytoplasm] → 4,8 Dimethylnonanoyl Coenzyme A [peroxisome]. Sterol carrier protein 2, encoded by Scp2.
- 4,8 Dimethylnonanoyl Coenzyme A [peroxisome] + 1.10972 prot_P32020 [cytoplasm] → 4,8 Dimethylnonanoyl Coenzyme A [cytoplasm]. Sterol carrier protein 2 (reversible), encoded by Scp2.
- L-Serine [cytoplasm] → L-Serine [peroxisome]. L-serine transport, peroxisomal, no gene assigned.
- L-Serine [peroxisome] → L-Serine [cytoplasm]. L-serine transport, peroxisomal (reversible), no gene assigned.
- ATP [cytoplasm] + H2O [cytoplasm] + 0.0505302 prot_P48410 [cytoplasm] + Stearoyl Coenzyme A (N-C18:0 Coenzyme A) [cytoplasm] → ADP [cytoplasm] + H+ [cytoplasm] + Orthophosphate [cytoplasm] + Stearoyl Coenzyme A (N-C18:0 Coenzyme A) [peroxisome]. Transport of Stearoyl-CoA from cytosol to peroxisomes, encoded by Abcd1.
- Stearoyl Coenzyme A (N-C18:0 Coenzyme A) [peroxisome] → Stearoyl Coenzyme A (N-C18:0 Coenzyme A) [cytoplasm]. Fatty acid intracellular transport (reversible), no gene assigned.
- Stearoyl Coenzyme A (N-C18:0 Coenzyme A) [cytoplasm] → Stearoyl Coenzyme A (N-C18:0 Coenzyme A) [peroxisome]. Fatty acid intracellular transport, no gene assigned.
- Succinate [cytoplasm] → Succinate [peroxisome]. Succinate transporter, peroxisome, no gene assigned.
- Succinate [peroxisome] → Succinate [cytoplasm]. Succinate transporter, peroxisome (reversible), no gene assigned.
- Taurocholic acid [peroxisome] → Taurocholic acid [cytoplasm]. Bile acid intracellular transport, no gene assigned.
- Taurocholic acid [cytoplasm] → Taurocholic acid [peroxisome]. Bile acid intracellular transport (reversible), no gene assigned.
- Taurochenodeoxycholate [peroxisome] → Taurochenodeoxycholate [cytoplasm]. Bile acid intracellular transport, no gene assigned.
- Taurochenodeoxycholate [cytoplasm] → Taurochenodeoxycholate [peroxisome]. Bile acid intracellular transport (reversible), no gene assigned.
- Tetracosa-6,9,12,15,18,21-All-Cis-Hexaenoyl Coenzyme A [cytoplasm] → Tetracosa-6,9,12,15,18,21-All-Cis-Hexaenoyl Coenzyme A [peroxisome]. Fatty acid intracellular transport, no gene assigned.
- Tetracosa-6,9,12,15,18,21-All-Cis-Hexaenoyl Coenzyme A [peroxisome] → Tetracosa-6,9,12,15,18,21-All-Cis-Hexaenoyl Coenzyme A [cytoplasm]. Fatty acid intracellular transport (reversible), no gene assigned.
- (9Z,12Z,15Z,18Z,21Z)-Tetracosapentaenoyl Coenzyme A [cytoplasm] → (9Z,12Z,15Z,18Z,21Z)-Tetracosapentaenoyl Coenzyme A [peroxisome]. Fatty acid intracellular transport, no gene assigned.
- (9Z,12Z,15Z,18Z,21Z)-Tetracosapentaenoyl Coenzyme A [peroxisome] → (9Z,12Z,15Z,18Z,21Z)-Tetracosapentaenoyl Coenzyme A [cytoplasm]. Fatty acid intracellular transport (reversible), no gene assigned.
- Tetracosa-6,9,12,15,18-All-Cis-Pentaenoyl Coenzyme A [cytoplasm] → Tetracosa-6,9,12,15,18-All-Cis-Pentaenoyl Coenzyme A [peroxisome]. Fatty acid intracellular transport, no gene assigned.
- Tetracosa-6,9,12,15,18-All-Cis-Pentaenoyl Coenzyme A [peroxisome] → Tetracosa-6,9,12,15,18-All-Cis-Pentaenoyl Coenzyme A [cytoplasm]. Fatty acid intracellular transport (reversible), no gene assigned.
- (9Z,12Z,15Z,18Z)-Tetracosatetraenoyl Coenzyme A [cytoplasm] → (9Z,12Z,15Z,18Z)-Tetracosatetraenoyl Coenzyme A [peroxisome]. Fatty acid intracellular transport, no gene assigned.
- (9Z,12Z,15Z,18Z)-Tetracosatetraenoyl Coenzyme A [peroxisome] → (9Z,12Z,15Z,18Z)-Tetracosatetraenoyl Coenzyme A [cytoplasm]. Fatty acid intracellular transport (reversible), no gene assigned.
- 1-Piperideine-6-Carboxylate [cytoplasm] → 1-Piperideine-6-Carboxylate [peroxisome]. 2,3,4,5-Tetrahydropyridine-2-carboxylate transport, peroxisomal, no gene assigned.
- 1-Piperideine-6-Carboxylate [peroxisome] → 1-Piperideine-6-Carboxylate [cytoplasm]. 2,3,4,5-Tetrahydropyridine-2-carboxylate transport, peroxisomal (reversible), no gene assigned.
- Eicosa-5,8,11,14,17-All-Cis-Pentaenoyl Coenzyme A [cytoplasm] → Eicosa-5,8,11,14,17-All-Cis-Pentaenoyl Coenzyme A [peroxisome]. Fatty acid intracellular transport, no gene assigned.
- Eicosa-5,8,11,14,17-All-Cis-Pentaenoyl Coenzyme A [peroxisome] → Eicosa-5,8,11,14,17-All-Cis-Pentaenoyl Coenzyme A [cytoplasm]. Fatty acid intracellular transport (reversible), no gene assigned.
- (R)-Mevalonate [cytoplasm] + 1.52819 prot_P53986 [cytoplasm] → (R)-Mevalonate [peroxisome]. MCT 1 Transport reaction, encoded by Slc16a1.
- (R)-Mevalonate [peroxisome] + 1.52819 prot_P53986 [cytoplasm] → (R)-Mevalonate [cytoplasm]. MCT 1 Transport reaction (reversible), encoded by Slc16a1.
- Choloyl Coenzyme A [peroxisome] → Choloyl Coenzyme A [cytoplasm]. Postulated transport reaction, no gene assigned.
- Choloyl Coenzyme A [cytoplasm] → Choloyl Coenzyme A [peroxisome]. Postulated transport reaction (reversible), no gene assigned.
- ATP [cytoplasm] + Choloyl Coenzyme A [cytoplasm] + H2O [cytoplasm] + 0.0505302 prot_P48410 [cytoplasm] → ADP [cytoplasm] + Choloyl Coenzyme A [peroxisome] + H+ [cytoplasm] + Orthophosphate [cytoplasm]. ATP-binding Cassette (ABC) TCDB:3.A.1.203.3, encoded by Abcd1.
- Chenodeoxycholoyl Coenzyme A [peroxisome] → Chenodeoxycholoyl Coenzyme A [cytoplasm]. Postulated transport reaction, no gene assigned.
- Chenodeoxycholoyl Coenzyme A [cytoplasm] → Chenodeoxycholoyl Coenzyme A [peroxisome]. Postulated transport reaction (reversible), no gene assigned.
- Propanoyl Coenzyme A [cytoplasm] → Propanoyl Coenzyme A [peroxisome]. Postulated transport reaction, no gene assigned.
- Propanoyl Coenzyme A [peroxisome] → Propanoyl Coenzyme A [cytoplasm]. Postulated transport reaction (reversible), no gene assigned.
- ATP [cytoplasm] + H2O [cytoplasm] + Propanoyl Coenzyme A [cytoplasm] + 0.0505302 prot_P48410 [cytoplasm] → ADP [cytoplasm] + H+ [cytoplasm] + Orthophosphate [cytoplasm] + Propanoyl Coenzyme A [peroxisome]. ATP-binding Cassette (ABC) TCDB:3.A.1.203.3, encoded by Abcd1.
- Dihydroxyacetone Phosphate [cytoplasm] → Dihydroxyacetone Phosphate [peroxisome]. Free diffusion, no gene assigned.
- Dihydroxyacetone Phosphate [peroxisome] → Dihydroxyacetone Phosphate [cytoplasm]. Free diffusion (reversible), no gene assigned.